Amino sugar and nucleotide sugar metabolism in Acidovorax sp. CF316
Subsystem of 1144317.0 (lanl/friendlyNets), a genome-scale metabolic model of Acidovorax sp. CF316. It holds 7 reactions and 7 genes.
The model file names no subsystems; reactions are grouped by the subsystem or pathway that their identifiers have in BiGG, VMH, KEGG or MetaCyc, so a group may be only a fragment of its pathway.

1. CDPglucose 4,6-hydro-lyase, EC 4.2.1.45
   CDP-glucose => CDP-4-dehydro-6-deoxy-D-glucose + H2O  (cytosol)
   Genes: EJE53621.1

2. UDP-N-acetylmuramate:NADP+ oxidoreductase, EC 1.1.1.158, 1.3.1.98
   NADP + UDP-MurNAc <=> UDP-N-acetylglucosamine enolpyruvate + NADPH + H+  (cytosol)
   Genes: EJE50756.1

3. chitobiose N-acetylglucosaminohydrolase, EC 3.2.1.52
   Chitobiose + H2O => 2 N-Acetyl-D-glucosamine  (cytosol)
   Genes: EJE51084.1

4. Acetyl-CoA:D-glucosamine-1-phosphate N-acetyltransferase, EC 2.3.1.157
   D-Glucosamine1-phosphate + Acetyl-CoA => N-Acetyl-D-glucosamine1-phosphate + CoA + H+  (cytosol)
   Genes: EJE51215.1 and EJE51215.1

5. UTP:N-acetyl-alpha-D-glucosamine-1-phosphate uridylyltransferase, EC 2.7.7.23
   UTP + N-Acetyl-D-glucosamine1-phosphate => PPi + UDP-N-acetylglucosamine  (cytosol)
   Genes: EJE51215.1 and EJE51215.1

6. Phosphoenolpyruvate:UDP-N-acetyl-D-glucosamine 1-carboxyvinyl-transferase, EC 2.5.1.7
   UDP-N-acetylglucosamine + Phosphoenolpyruvate => Phosphate + UDP-N-acetylglucosamine enolpyruvate  (cytosol)
   Genes: EJE52003.1 or EJE49857.1

7. D-Glucosamine 1-phosphate 1,6-phosphomutase, EC 5.4.2.10
   D-Glucosamine1-phosphate <=> D-Glucosamine phosphate  (cytosol)
   Genes: EJE53530.1

Genes: EJE53621.1, EJE50756.1, EJE52003.1, EJE49857.1, EJE51084.1, EJE51215.1, EJE53530.1